gapseq_com (YunliEricHsieh/IMIC): (S)-propane-1,2-diol degradation
Organism: an organism or community that the file does not name
37 reactions and 36 genes.
The model file names no subsystems; reactions are grouped by the subsystem or pathway that their identifiers have in BiGG, VMH, KEGG or MetaCyc, so a group may be only a fragment of its pathway.

reaction | equation | compartment | EC | gene rule | PMID
ethanol:NAD+ oxidoreductase | Ethanol-c0 + NAD-c0 → H+-c0 + NADH-c0 + Acetaldehyde-c0 | c 8 | - | HLX50_09530 | -
Propane-1,3-diol:NAD+ 1-oxidoreductase | H+-c0 + NADH-c0 + Propanal-c0 → Optal-c0 + NAD-c0 | c 8 | - | HLX50_10965 | -
Propane-1,3-diol:NAD+ 1-oxidoreductase | Optal-c0 + NAD-c0 → H+-c0 + NADH-c0 + Propanal-c0 | c 8 | - | HLX50_05355 or HLX50_09775 or HLX50_10420 or HLX50_18945 or HLX50_19225 | -
trichloroethanol:NAD+ oxidoreductase | H+-c0 + NADH-c0 + Chloral hydrate-c0 → Trichloroethanol-c0 + NAD-c0 + H2O-c0 | c 8 | - | HLX50_07855 | -
Glycerol:NAD+ oxidoreductase | NAD-c0 + Glycerol-c0 → H+-c0 + NADH-c0 + D-Glyceraldehyde-c0 | c 8 | - | HLX50_08095 | -
alcophosphamide:NAD+ oxidoreductase | H+-c0 + NADH-c0 + Aldophosphamide-c0 → Alcophosphamide-c0 + NAD-c0 | c 8 | - | HLX50_21430 | -
alcophosphamide:NAD+ oxidoreductase | Alcophosphamide-c0 + NAD-c0 → H+-c0 + NADH-c0 + Aldophosphamide-c0 | c 8 | - | HLX50_12235 | -
ethanol:NAD+ oxidoreductase | H+-c0 + NADH-c0 + Acetaldehyde-c0 → Ethanol-c0 + NAD-c0 | c 8 | - | HLX50_01105 | -
retinol:NAD+ oxidoreductase | Retinol-c0 + NAD-c0 → H+-c0 + NADH-c0 + Retinal-c0 | c 8 | - | HLX50_01760 or HLX50_12910 | -
Glycerol:NAD+ oxidoreductase | H+-c0 + NADH-c0 + D-Glyceraldehyde-c0 → NAD-c0 + Glycerol-c0 | c 8 | - | HLX50_08055 | -
Phenylethylalcohol:NAD+ oxidoreductase | 2-phenylethanol-c0 + NAD-c0 → H+-c0 + NADH-c0 + alpha-Tolualdehyde-c0 | c 8 | - | HLX50_00920 | -
retinol:NAD+ oxidoreductase | H+-c0 + NADH-c0 + Retinal-c0 → Retinol-c0 + NAD-c0 | c 8 | - | HLX50_21665 | -
4-Hydroxyphenylethanol:NAD+ oxidoreductase | Tyrosol-c0 + NAD-c0 → H+-c0 + NADH-c0 + 4-Hydroxyphenylacetaldehyde-c0 | c 8 | - | HLX50_01005 | -
Phenylethylalcohol:NAD+ oxidoreductase | H+-c0 + NADH-c0 + alpha-Tolualdehyde-c0 → 2-phenylethanol-c0 + NAD-c0 | c 8 | - | HLX50_20835 | -
R04805 | 5beta-Cholestane-3alpha,7alpha,26-triol-c0 + NAD-c0 → H+-c0 + NADH-c0 + 3alpha,7alpha-Dihydroxy-5beta-cholestan-26-al-c0 | c 8 | - | HLX50_22285 | -
4-Hydroxyphenylethanol:NAD+ oxidoreductase | H+-c0 + NADH-c0 + 4-Hydroxyphenylacetaldehyde-c0 → Tyrosol-c0 + NAD-c0 | c 8 | - | HLX50_08110 | -
3,4-dihydroxyphenylethyleneglycol:NAD+ oxidoreductase | 3,4-Dihydroxyphenylethyleneglycol-c0 + NAD-c0 → H+-c0 + NADH-c0 + 3,4-Dihydroxymandelaldehyde-c0 | c 8 | - | HLX50_21190 | -
R04805 | H+-c0 + NADH-c0 + 3alpha,7alpha-Dihydroxy-5beta-cholestan-26-al-c0 → 5beta-Cholestane-3alpha,7alpha,26-triol-c0 + NAD-c0 | c 8 | - | HLX50_05060 | -
3-Methylbutanol:NAD(P) oxidoreductase | Isoamyl alcohol-c0 + NAD-c0 → H+-c0 + NADH-c0 + 3-Methylbutanal-c0 | c 8 | - | HLX50_09540 or HLX50_09810 | -
3,4-dihydroxyphenylethyleneglycol:NAD+ oxidoreductase | H+-c0 + NADH-c0 + 3,4-Dihydroxymandelaldehyde-c0 → 3,4-Dihydroxyphenylethyleneglycol-c0 + NAD-c0 | c 8 | - | - | -
1-hydroxymethylnaphthalene:NAD+ oxidoreductase | 1-Naphthalenemethanol-c0 + NAD-c0 → H+-c0 + NADH-c0 + 1-Naphthaldehyde-c0 | c 8 | - | HLX50_18925 | -
3-Methylbutanol:NAD(P) oxidoreductase | H+-c0 + NADH-c0 + 3-Methylbutanal-c0 → Isoamyl alcohol-c0 + NAD-c0 | c 8 | - | HLX50_03125 | -
(2-naphthyl)methanol:NAD+ oxidoreductase | (2-Naphthyl)methanol-c0 + NAD-c0 → H+-c0 + NADH-c0 + 2-Naphthaldehyde-c0 | c 8 | - | HLX50_03500 | -
1-hydroxymethylnaphthalene:NAD+ oxidoreductase | H+-c0 + NADH-c0 + 1-Naphthaldehyde-c0 → 1-Naphthalenemethanol-c0 + NAD-c0 | c 8 | - | HLX50_21500 | -
2-phenyl-1,3-propanediol monocarbamate:NAD+ oxidoreductase | 2-Phenyl-1,3-propanediol monocarbamate-c0 + NAD-c0 → H+-c0 + NADH-c0 + 3-Carbamoyl-2-phenylpropionaldehyde-c0 | c 8 | - | HLX50_07235 | -
(2-naphthyl)methanol:NAD+ oxidoreductase | H+-c0 + NADH-c0 + 2-Naphthaldehyde-c0 → (2-Naphthyl)methanol-c0 + NAD-c0 | c 8 | - | HLX50_19340 or HLX50_21610 | -
4-hydroxy-5-phenyltetrahydro-1,3-oxazin-2-one:NAD+ oxidoreductase | 4-Hydroxy-5-phenyltetrahydro-1,3-oxazin-2-one-c0 + NAD-c0 → H+-c0 + NADH-c0 + 5-Phenyl-1,3-oxazinane-2,4-dione-c0 | c 8 | - | HLX50_07235 | -
2-phenyl-1,3-propanediol monocarbamate:NAD+ oxidoreductase | H+-c0 + NADH-c0 + 3-Carbamoyl-2-phenylpropionaldehyde-c0 → 2-Phenyl-1,3-propanediol monocarbamate-c0 + NAD-c0 | c 8 | - | HLX50_21315 | -
trans-3-Chloro-2-propene-1-ol:NAD+ oxidoreductase | trans-3-Chloro-2-propene-1-ol-c0 + NAD-c0 → H+-c0 + NADH-c0 + 3-Chloroallyl aldehyde-c0 | c 8 | - | HLX50_08055 | -
4-hydroxy-5-phenyltetrahydro-1,3-oxazin-2-one:NAD+ oxidoreductase | H+-c0 + NADH-c0 + 5-Phenyl-1,3-oxazinane-2,4-dione-c0 → 4-Hydroxy-5-phenyltetrahydro-1,3-oxazin-2-one-c0 + NAD-c0 | c 8 | - | HLX50_21315 | -
cis-3-chloro-2-propene-1-ol:NAD+ oxidoreductase | cis-3-Chloro-2-propene-1-ol-c0 + NAD-c0 → H+-c0 + NADH-c0 + cis-3-Chloroallyl aldehyde-c0 | c 8 | - | - | -
trans-3-Chloro-2-propene-1-ol:NAD+ oxidoreductase | H+-c0 + NADH-c0 + 3-Chloroallyl aldehyde-c0 → trans-3-Chloro-2-propene-1-ol-c0 + NAD-c0 | c 8 | - | HLX50_08055 | -
cis-3-chloro-2-propene-1-ol:NAD+ oxidoreductase | H+-c0 + NADH-c0 + cis-3-Chloroallyl aldehyde-c0 → cis-3-Chloro-2-propene-1-ol-c0 + NAD-c0 | c 8 | - | HLX50_12235 | -
ATP:branched-chain-fatty-acid 1-phosphotransferase | H+-c0 + Isobutyrate-c0 + ATP-c0 → ADP-c0 + 2-Methylpropionyl phosphate-c0 | c 8 | - | HLX50_20165 | -
ATP:branched-chain-fatty-acid 1-phosphotransferase | ADP-c0 + 2-Methylpropionyl phosphate-c0 → H+-c0 + Isobutyrate-c0 + ATP-c0 | c 8 | - | HLX50_08390 | -
propanoyl-CoA:phosphate propanoyltransferase | Propionyl-CoA-c0 + Phosphate-c0 → Propionyl phosphate-c0 + CoA-c0 | c 8 | - | HLX50_12150 | -
propanoyl-CoA:phosphate propanoyltransferase | Propionyl phosphate-c0 + CoA-c0 → Propionyl-CoA-c0 + Phosphate-c0 | c 8 | - | HLX50_01105 | -

Genes: HLX50_09530, HLX50_12150, HLX50_08095, HLX50_01760, HLX50_12910, HLX50_10965, HLX50_00920, HLX50_20165, HLX50_01005, HLX50_22285, HLX50_21190, HLX50_09540, HLX50_09810, HLX50_18925, HLX50_03500, HLX50_07855, HLX50_21430, HLX50_07235, HLX50_08055, HLX50_01105, HLX50_21665, HLX50_05355, HLX50_09775, HLX50_10420, HLX50_18945, HLX50_19225, HLX50_20835, HLX50_08390, HLX50_08110, HLX50_05060, HLX50_03125, HLX50_21500, HLX50_19340, HLX50_21610, HLX50_12235, HLX50_21315